# Carbon metabolism - Synechocystis sp. PCC 6803 PCC-P
KEGG pathway syq01200
Organism: Synechocystis sp. PCC 6803 PCC-P (Prokaryotes > Bacteria > Cyanobacteriota > Synechocystis)
Derived from the reference map by orthology, which does not show that the pathway is active here.
Class: Pathway map

[Reductive pentose phosphate cycle (Calvin cycle) (module M00165, complete in this genome)]
(1) CO2 + D-Ribulose 1,5-bisphosphate => 3-Phospho-D-glycerate. D-Ribulose 1,5-bisphosphate + CO2 + H2O <=> 2 3-Phospho-D-glycerate (R00024, EC 4.1.1.39). Catalysed by ribulose-bisphosphate carboxylase large chain: rbcL (SYNPCCP_2223); ribulose-bisphosphate carboxylase small chain: rbcS (SYNPCCP_2225).
(2) 3-Phospho-D-glycerate <=> 3-Phospho-D-glyceroyl phosphate. ATP + 3-Phospho-D-glycerate <=> ADP + 3-Phospho-D-glyceroyl phosphate (R01512, EC 2.7.2.3). Catalysed by phosphoglycerate kinase: pgk (SYNPCCP_1948).
(3) 3-Phospho-D-glyceroyl phosphate <=> D-Glyceraldehyde 3-phosphate. D-Glyceraldehyde 3-phosphate + Orthophosphate + NAD+ <=> 3-Phospho-D-glyceroyl phosphate + NADH + H+ (R01061, EC 1.2.1.12, 1.2.1.59). Catalysed by glyceraldehyde 3-phosphate dehydrogenase (phosphorylating): gap1 (SYNPCCP_1034); glyceraldehyde-3-phosphate dehydrogenase (NAD(P)+) (phosphorylating): gap2 (SYNPCCP_2927). Alternatively: D-Glyceraldehyde 3-phosphate + Orthophosphate + NADP+ <=> 3-Phospho-D-glyceroyl phosphate + NADPH + H+ (R01063, EC 1.2.1.59). Catalysed by glyceraldehyde-3-phosphate dehydrogenase (NAD(P)+) (phosphorylating): gap2.
(4) D-Glyceraldehyde 3-phosphate <=> Glycerone phosphate (R01015, EC 5.3.1.1). Catalysed by triosephosphate isomerase (TIM): tpi (SYNPCCP_2178).
(5) D-Glyceraldehyde 3-phosphate + Glycerone phosphate <=> D-Fructose 1,6-bisphosphate. D-Fructose 1,6-bisphosphate <=> Glycerone phosphate + D-Glyceraldehyde 3-phosphate (R01068, EC 4.1.2.13). Catalysed by fructose-bisphosphate aldolase, class I: fda (SYNPCCP_1828); fructose-bisphosphate aldolase, class II: fbaA (SYNPCCP_2217).
(6) D-Fructose 1,6-bisphosphate => D-Fructose 6-phosphate. D-Fructose 1,6-bisphosphate + H2O <=> D-Fructose 6-phosphate + Orthophosphate (R00762, EC 3.1.3.11). Catalysed by fructose-1,6-bisphosphatase I: fbp (SYNPCCP_1843); fructose-1,6-bisphosphatase II / sedoheptulose-1,7-bisphosphatase: glpX (SYNPCCP_1411).
(7) D-Fructose 6-phosphate + D-Glyceraldehyde 3-phosphate <=> D-Erythrose 4-phosphate + D-Xylulose 5-phosphate (R01067, EC 2.2.1.1). Catalysed by transketolase: tktA (SYNPCCP_0735).
(8) D-Erythrose 4-phosphate + Glycerone phosphate => Sedoheptulose 1,7-bisphosphate. Sedoheptulose 1,7-bisphosphate <=> Glycerone phosphate + D-Erythrose 4-phosphate (R01829, EC 4.1.2.13). Catalysed by fructose-bisphosphate aldolase, class I: fda; fructose-bisphosphate aldolase, class II: fbaA.
(9) From the product of step 7: D-Erythrose 4-phosphate + D-Fructose 6-phosphate <=> Sedoheptulose 7-phosphate + D-Glyceraldehyde 3-phosphate. Sedoheptulose 7-phosphate + D-Glyceraldehyde 3-phosphate <=> D-Erythrose 4-phosphate + D-Fructose 6-phosphate (R08575, EC 2.2.1.2). Catalysed by transaldolase: talB (SYNPCCP_0236).
(10) From the product of step 8: Sedoheptulose 1,7-bisphosphate => Sedoheptulose 7-phosphate. Sedoheptulose 1,7-bisphosphate + H2O <=> Sedoheptulose 7-phosphate + Orthophosphate (R01845, EC 3.1.3.11, 3.1.3.37). Catalysed by fructose-1,6-bisphosphatase II / sedoheptulose-1,7-bisphosphatase: glpX.
(11) Sedoheptulose 7-phosphate + D-Glyceraldehyde 3-phosphate <=> D-Ribose 5-phosphate + D-Xylulose 5-phosphate (R01641, EC 2.2.1.1). Catalysed by transketolase: tktA.
(12) D-Ribose 5-phosphate <=> D-Ribulose 5-phosphate (R01056, EC 5.3.1.6). Catalysed by ribose 5-phosphate isomerase A: rpiA (SYNPCCP_2448); ribose 5-phosphate isomerase B: rpiB (SYNPCCP_1752).
(13) From the product of step 11: D-Xylulose 5-phosphate <=> D-Ribulose 5-phosphate. D-Ribulose 5-phosphate <=> D-Xylulose 5-phosphate (R01529, EC 5.1.3.1). Catalysed by ribulose-phosphate 3-epimerase: cfxE (SYNPCCP_1561).
(14) D-Ribulose 5-phosphate => D-Ribulose 1,5-bisphosphate. ATP + D-Ribulose 5-phosphate <=> ADP + D-Ribulose 1,5-bisphosphate (R01523, EC 2.7.1.19). Catalysed by phosphoribulokinase: prk (SYNPCCP_1882).

[Pentose phosphate pathway (Pentose phosphate cycle) (module M00004, complete in this genome)]
(1) beta-D-Glucose 6-phosphate => D-Glucono-1,5-lactone 6-phosphate. beta-D-Glucose 6-phosphate + NADP+ <=> D-Glucono-1,5-lactone 6-phosphate + NADPH + H+ (R02736, EC 1.1.1.363, 1.1.1.49). Catalysed by glucose-6-phosphate 1-dehydrogenase: zwf (SYNPCCP_0876). Alternatively: beta-D-Glucose 6-phosphate + NAD+ <=> D-Glucono-1,5-lactone 6-phosphate + NADH + H+ (R10907, EC 1.1.1.363). Catalysed by glucose-6-phosphate 1-dehydrogenase: zwf.
(2) D-Glucono-1,5-lactone 6-phosphate => 6-Phospho-D-gluconate. D-Glucono-1,5-lactone 6-phosphate + H2O <=> 6-Phospho-D-gluconate (R02035, EC 3.1.1.31). Catalysed by 6-phosphogluconolactonase: pgl (SYNPCCP_3020).
(3) 6-Phospho-D-gluconate => D-Ribulose 5-phosphate. 6-Phospho-D-gluconate + NADP+ <=> D-Ribulose 5-phosphate + CO2 + NADPH + H+ (R01528, EC 1.1.1.44). Catalysed by 6-phosphogluconate dehydrogenase: gnd (SYNPCCP_2139). Alternatively: 6-Phospho-D-gluconate + NAD+ <=> D-Ribulose 5-phosphate + CO2 + NADH + H+ (R10221, EC 1.1.1.343). Catalysed by 6-phosphogluconate dehydrogenase: gnd.
(4) D-Ribulose 5-phosphate <=> D-Xylulose 5-phosphate. Reaction R01529 (cfxE), as in step 13 of module M00165.
(5) From the product of step 3: D-Ribulose 5-phosphate <=> D-Ribose 5-phosphate. Reaction R01056 (rpiA, rpiB), as in step 12 of module M00165.
(6) D-Ribose 5-phosphate + D-Xylulose 5-phosphate <=> Sedoheptulose 7-phosphate + D-Glyceraldehyde 3-phosphate. Reaction R01641 (tktA), as in step 11 of module M00165.
(7) Sedoheptulose 7-phosphate + D-Glyceraldehyde 3-phosphate <=> D-Erythrose 4-phosphate + D-Fructose 6-phosphate. Reaction R08575 (talB), as in step 9 of module M00165.
(8) D-Erythrose 4-phosphate + D-Xylulose 5-phosphate <=> D-Fructose 6-phosphate + D-Glyceraldehyde 3-phosphate. Reaction R01067 (tktA), as in step 7 of module M00165.
(9) D-Fructose 6-phosphate <=> alpha-D-Glucose 6-phosphate. alpha-D-Glucose 6-phosphate <=> D-Fructose 6-phosphate (R13199, EC 5.3.1.9). Catalysed by glucose-6-phosphate isomerase: pgi (SYNPCCP_1592).
(10) alpha-D-Glucose 6-phosphate <=> beta-D-Glucose 6-phosphate (R02739, EC 5.3.1.9). Catalysed by glucose-6-phosphate isomerase: pgi.

[Glycolysis (Embden-Meyerhof pathway), glucose => pyruvate (module M00001, complete in this genome)]
(1) alpha-D-Glucose => alpha-D-Glucose 6-phosphate. ATP + alpha-D-Glucose <=> ADP + alpha-D-Glucose 6-phosphate (R01786, EC 2.7.1.2). Catalysed by glucokinase: glk (SYNPCCP_2647); glucokinase: xylR (SYNPCCP_2066).
(2) alpha-D-Glucose 6-phosphate <=> D-Fructose 6-phosphate. Reaction R13199 (pgi), as in step 9 of module M00004.
(3) D-Fructose 6-phosphate => D-Fructose 1,6-bisphosphate. ATP + D-Fructose 6-phosphate <=> ADP + D-Fructose 1,6-bisphosphate (R00756, EC 2.7.1.11). Catalysed by ATP-dependent phosphofructokinase / diphosphate-dependent phosphofructokinase: pfkA (SYNPCCP_0269), pfkA (SYNPCCP_2805).
(4) D-Fructose 1,6-bisphosphate <=> Glycerone phosphate + D-Glyceraldehyde 3-phosphate. Reaction R01068 (fda, fbaA), as in step 5 of module M00165.
(5) Glycerone phosphate <=> D-Glyceraldehyde 3-phosphate. Reaction R01015 (tpi), as in step 4 of module M00165.
(6) D-Glyceraldehyde 3-phosphate <=> 3-Phospho-D-glyceroyl phosphate. Reaction R01061 (gap1, gap2), as in step 3 of module M00165. Alternatively: Reaction R01063 (gap2), as in step 3 of module M00165.
(7) 3-Phospho-D-glyceroyl phosphate <=> 3-Phospho-D-glycerate. Reaction R01512 (pgk), as in step 2 of module M00165.
(8) 3-Phospho-D-glycerate <=> 2-Phospho-D-glycerate. 2-Phospho-D-glycerate <=> 3-Phospho-D-glycerate (R01518, EC 5.4.2.12). Catalysed by 2,3-bisphosphoglycerate-independent phosphoglycerate mutase: yibO (SYNPCCP_2038).
(9) 2-Phospho-D-glycerate <=> Phosphoenolpyruvate. 2-Phospho-D-glycerate <=> Phosphoenolpyruvate + H2O (R00658, EC 4.2.1.11). Catalysed by enolase 1/2/3: eno (SYNPCCP_3041).
(10) Phosphoenolpyruvate => Pyruvate. ATP + Pyruvate <=> ADP + Phosphoenolpyruvate (R00200, EC 2.7.1.40). Catalysed by pyruvate kinase: pykF (SYNPCCP_0999), pykF (SYNPCCP_2657).

[Glycine cleavage system (module M00621, complete in this genome)]
(1) Glycine + Lipoylprotein <=> [Protein]-S8-aminomethyldihydrolipoyllysine + CO2 (R03425, EC 1.4.4.2). Catalysed by glycine cleavage system P protein (glycine dehydrogenase): gcvP (SYNPCCP_1943).
(2) [Protein]-S8-aminomethyldihydrolipoyllysine + Tetrahydrofolate <=> Dihydrolipoylprotein + 5,10-Methylenetetrahydrofolate + Ammonia (R04125, EC 2.1.2.10). Catalysed by glycine cleavage system T protein (aminomethyltransferase): gcvT (SYNPCCP_2093).
(3) Dihydrolipoylprotein => Lipoylprotein. Dihydrolipoylprotein + NAD+ <=> Lipoylprotein + NADH + H+ (R03815, EC 1.8.1.4). Catalysed by dihydrolipoyl dehydrogenase: phdD (SYNPCCP_0179).
(4) From the substrate of step 2: Glycine + Tetrahydrofolate => Ammonia + 5,10-Methylenetetrahydrofolate. Glycine + Tetrahydrofolate + NAD+ <=> 5,10-Methylenetetrahydrofolate + Ammonia + CO2 + NADH + H+ (R01221, EC 1.4.1.27). Catalysed by glycine cleavage system P protein (glycine dehydrogenase): gcvP; dihydrolipoyl dehydrogenase: phdD; glycine cleavage system T protein (aminomethyltransferase): gcvT; glycine cleavage system H protein: gcvH (SYNPCCP_1025).

[Citrate cycle, first carbon oxidation, oxaloacetate => 2-oxoglutarate (module M00010, complete in this genome)]
(1) Oxaloacetate + Acetyl-CoA <=> Citrate. Citrate + CoA <=> Acetyl-CoA + H2O + Oxaloacetate (R00351, EC 2.3.3.1, 2.3.3.5). Catalysed by citrate synthase: gltA (SYNPCCP_2296).
(2) Citrate => Isocitrate. Citrate <=> cis-Aconitate + H2O (R01325, EC 4.2.1.3). Catalysed by aconitate hydratase 2 / 2-methylisocitrate dehydratase: slr0665 (SYNPCCP_2983). Then: Isocitrate <=> cis-Aconitate + H2O (R01900, EC 4.2.1.3). Catalysed by aconitate hydratase 2 / 2-methylisocitrate dehydratase: slr0665. Alternatively: Citrate <=> Isocitrate (R01324, EC 4.2.1.3). Catalysed by aconitate hydratase 2 / 2-methylisocitrate dehydratase: slr0665.
(3) Isocitrate => 2-Oxoglutarate. Isocitrate + NADP+ <=> Oxalosuccinate + NADPH + H+ (R01899, EC 1.1.1.42). Catalysed by isocitrate dehydrogenase: icd (SYNPCCP_0259). Then: Oxalosuccinate <=> 2-Oxoglutarate + CO2 (R00268, EC 1.1.1.42). Catalysed by isocitrate dehydrogenase: icd. Alternatively: Isocitrate + NADP+ <=> 2-Oxoglutarate + CO2 + NADPH + H+ (R00267, EC 1.1.1.42). Catalysed by isocitrate dehydrogenase: icd.

[Pyruvate oxidation, pyruvate => acetyl-CoA (module M00307, complete in this genome)]
(1) Pyruvate + Thiamin diphosphate => 2-(alpha-Hydroxyethyl)thiamine diphosphate. Pyruvate + Thiamin diphosphate <=> 2-(alpha-Hydroxyethyl)thiamine diphosphate + CO2 (R00014, EC 1.2.4.1). Catalysed by pyruvate dehydrogenase E1 component subunit alpha: slr1934 (SYNPCCP_2019); pyruvate dehydrogenase E1 component subunit beta: pdhB (SYNPCCP_0870).
(2) 2-(alpha-Hydroxyethyl)thiamine diphosphate + Enzyme N6-(lipoyl)lysine <=> [Dihydrolipoyllysine-residue acetyltransferase] S-acetyldihydrolipoyllysine + Thiamin diphosphate (R03270, EC 1.2.4.1). Catalysed by pyruvate dehydrogenase E1 component subunit alpha: slr1934; pyruvate dehydrogenase E1 component subunit beta: pdhB.
(3) [Dihydrolipoyllysine-residue acetyltransferase] S-acetyldihydrolipoyllysine => Acetyl-CoA + Enzyme N6-(dihydrolipoyl)lysine. Acetyl-CoA + Enzyme N6-(dihydrolipoyl)lysine <=> CoA + [Dihydrolipoyllysine-residue acetyltransferase] S-acetyldihydrolipoyllysine (R02569, EC 2.3.1.12). Catalysed by pyruvate dehydrogenase E2 component (dihydrolipoyllysine-residue acetyltransferase): odhB (SYNPCCP_2041).
Alternative to steps 1-3: Pyruvate => Acetyl-CoA. Pyruvate + CoA + NAD+ <=> Acetyl-CoA + CO2 + NADH + H+ (R00209, EC 1.2.1.104). Catalysed by pyruvate dehydrogenase E1 component subunit alpha: slr1934; pyruvate dehydrogenase E1 component subunit beta: pdhB; dihydrolipoyl dehydrogenase: phdD; pyruvate dehydrogenase E2 component (dihydrolipoyllysine-residue acetyltransferase): odhB. Alternatively: 2 Reduced ferredoxin + Acetyl-CoA + CO2 + 2 H+ <=> 2 Oxidized ferredoxin + Pyruvate + CoA (R01196, EC 1.2.7.1). Catalysed by pyruvate-ferredoxin/flavodoxin oxidoreductase: nifJ (SYNPCCP_2809). Alternatively: Pyruvate + CoA + Oxidized flavodoxin <=> Acetyl-CoA + CO2 + Reduced flavodoxin (R10866, EC 1.2.8.1). Catalysed by pyruvate-ferredoxin/flavodoxin oxidoreductase: nifJ.
(4) Enzyme N6-(dihydrolipoyl)lysine => Enzyme N6-(lipoyl)lysine. Enzyme N6-(dihydrolipoyl)lysine + NAD+ <=> Enzyme N6-(lipoyl)lysine + NADH + H+ (R07618, EC 1.8.1.4). Catalysed by dihydrolipoyl dehydrogenase: phdD.

[Cysteine biosynthesis, serine => cysteine (module M00021, complete in this genome)]
(1) L-Serine => O-Acetyl-L-serine. L-Serine + Acetyl-CoA <=> O-Acetyl-L-serine + CoA (R00586, EC 2.3.1.30). Catalysed by serine O-acetyltransferase: cysE (SYNPCCP_1591).
(2) O-Acetyl-L-serine + Hydrogen sulfide => L-Cysteine. O-Acetyl-L-serine + Hydrogen sulfide <=> L-Cysteine + Acetate (R00897, EC 2.5.1.47). Catalysed by cysteine synthase: cysM (SYNPCCP_0086), cysK (SYNPCCP_0875).

[Phosphate acetyltransferase-acetate kinase pathway, acetyl-CoA => acetate (module M00579, complete in this genome)]
(1) Acetyl-CoA <=> Acetyl phosphate. Acetyl-CoA + Orthophosphate <=> CoA + Acetyl phosphate (R00230, EC 2.3.1.8). Catalysed by phosphate acetyltransferase: pta (SYNPCCP_1130).
(2) Acetyl phosphate <=> Acetate. ATP + Acetate <=> ADP + Acetyl phosphate (R00315, EC 2.7.2.1). Catalysed by acetate kinase: ackA (SYNPCCP_0613).

[CAM (Crassulacean acid metabolism), dark (module M00168, complete in this genome)]
(1) Phosphoenolpyruvate + CO2 => Oxaloacetate. Orthophosphate + Oxaloacetate <=> H2O + Phosphoenolpyruvate + CO2 (R00345, EC 4.1.1.31). Catalysed by phosphoenolpyruvate carboxylase: ppc (SYNPCCP_1817).
(2) Oxaloacetate <=> (S)-Malate. (S)-Malate + NAD+ <=> Oxaloacetate + NADH + H+ (R00342, EC 1.1.1.37). Catalysed by malate dehydrogenase: citH (SYNPCCP_2505).

[Reductive citrate cycle (Arnon-Buchanan cycle) (module M00173, partly present)]
(1) Acetyl-CoA <=> Pyruvate. Reaction R01196 (nifJ), as in the alternative to steps 1-3 of module M00307. Alternatively: Reaction R10866 (nifJ), as in the alternative to steps 1-3 of module M00307.
(2) Pyruvate => Phosphoenolpyruvate. ATP + Pyruvate + H2O <=> AMP + Phosphoenolpyruvate + Orthophosphate (R00199, EC 2.7.9.2). Catalysed by pyruvate, water dikinase: ppsA (SYNPCCP_2703).
(3) Phosphoenolpyruvate => Oxaloacetate. Reaction R00345 (ppc), as in step 1 of module M00168.
(4) Oxaloacetate <=> (S)-Malate. Reaction R00342 (citH), as in step 2 of module M00168.
(5) (S)-Malate <=> Fumarate. (S)-Malate <=> Fumarate + H2O (R01082, EC 4.2.1.2). Catalysed by fumarate hydratase, class II: fumC (SYNPCCP_2233).
(6) Fumarate <=> Succinate. Quinone + Succinate <=> Hydroquinone + Fumarate (R02164, EC 1.3.5.1). Catalysed by succinate dehydrogenase flavoprotein subunit: frdA (SYNPCCP_0944); succinate dehydrogenase iron-sulfur subunit: sdhB (SYNPCCP_1194), sdhB (SYNPCCP_2569); succinate dehydrogenase cytochrome b subunit: hdrB (SYNPCCP_2455).
(7) Succinate <=> Succinyl-CoA. ATP + Succinate + CoA <=> ADP + Orthophosphate + Succinyl-CoA (R00405, EC 6.2.1.5). Catalysed by succinyl-CoA synthetase alpha subunit: sucD (SYNPCCP_1804); succinyl-CoA synthetase beta subunit: sucC (SYNPCCP_0368).
(8) Succinyl-CoA <=> 2-Oxoglutarate. Reaction R01197. No gene is listed for this step.
(9) 2-Oxoglutarate <=> Isocitrate. Reaction R00267 (icd), as in step 3 of module M00010.
(10) Isocitrate => cis-Aconitate. Reaction R01900 (slr0665), as in step 2 of module M00010.
(11) cis-Aconitate => Citrate. Reaction R01325 (slr0665), as in step 2 of module M00010.
(12) Citrate => (3S)-Citryl-CoA. Reaction R01322. No gene is listed for this step.
(13) (3S)-Citryl-CoA => Oxaloacetate + Acetyl-CoA. Reaction R00354. No gene is listed for this step.

[Further reactions]
Acetyl-CoA => Malonyl-CoA. ATP + Acetyl-CoA + HCO3- <=> ADP + Orthophosphate + Malonyl-CoA (R00742, EC 6.4.1.2). Catalysed by acetyl-CoA carboxylase, biotin carboxylase subunit: accC (SYNPCCP_2333); acetyl-CoA carboxylase carboxyl transferase subunit alpha: accA (SYNPCCP_3046); acetyl-CoA carboxylase carboxyl transferase subunit beta: accD (SYNPCCP_2126); acetyl-CoA carboxylase biotin carboxyl carrier protein: accB (SYNPCCP_2286).
Acetoacetyl-CoA <=> Acetyl-CoA. 2 Acetyl-CoA <=> CoA + Acetoacetyl-CoA (R00238, EC 2.3.1.9). Catalysed by acetyl-CoA C-acetyltransferase: thl (SYNPCCP_1305).
Acetoacetyl-CoA <=> (R)-3-Hydroxybutanoyl-CoA. (R)-3-Hydroxybutanoyl-CoA + NADP+ <=> Acetoacetyl-CoA + NADPH + H+ (R01977, EC 1.1.1.36). Catalysed by acetoacetyl-CoA reductase: fabG (SYNPCCP_1306).
D-Ribulose 1,5-bisphosphate => 2-Phosphoglycolate + 3-Phospho-D-glycerate. D-Ribulose 1,5-bisphosphate + Oxygen <=> 3-Phospho-D-glycerate + 2-Phosphoglycolate (R03140, EC 4.1.1.39). Catalysed by ribulose-bisphosphate carboxylase large chain: rbcL; ribulose-bisphosphate carboxylase small chain: rbcS.
Glycine => L-Serine. 5,10-Methylenetetrahydrofolate + Glycine + H2O <=> Tetrahydrofolate + L-Serine (R00945, EC 2.1.2.1). Catalysed by glycine hydroxymethyltransferase: gylA (SYNPCCP_0549).
(S)-Malate <=> Pyruvate. (S)-Malate + NAD+ <=> Pyruvate + CO2 + NADH + H+ (R00214, EC 1.1.1.38). Catalysed by malate dehydrogenase (oxaloacetate-decarboxylating): me (SYNPCCP_0085).
Acetate => Acetyl-CoA. ATP + Acetate + CoA <=> AMP + Diphosphate + Acetyl-CoA (R00235, EC 6.2.1.1). Catalysed by acetyl-CoA synthetase: acs (SYNPCCP_2534).
10-Formyltetrahydrofolate => 5,10-Methenyltetrahydrofolate. 5,10-Methenyltetrahydrofolate + H2O <=> 10-Formyltetrahydrofolate + H+ (R01655, EC 3.5.4.9). Catalysed by methylenetetrahydrofolate dehydrogenase (NADP+) / methenyltetrahydrofolate cyclohydrolase: folD (SYNPCCP_2173).
5,10-Methenyltetrahydrofolate => 5,10-Methylenetetrahydrofolate. 5,10-Methylenetetrahydrofolate + NADP+ <=> 5,10-Methenyltetrahydrofolate + NADPH (R01220, EC 1.5.1.5). Catalysed by methylenetetrahydrofolate dehydrogenase (NADP+) / methenyltetrahydrofolate cyclohydrolase: folD.
5,10-Methylenetetrahydrofolate => 5-Methyltetrahydrofolate. 5-Methyltetrahydrofolate + NAD+ <=> 5,10-Methylenetetrahydrofolate + NADH + H+ (R07168, EC 1.5.1.54). Catalysed by methylenetetrahydrofolate reductase (NADH): slr2141 (SYNPCCP_1146).
2-Dehydro-3-deoxy-6-phospho-D-gluconate <=> D-Glyceraldehyde 3-phosphate + Pyruvate (R05605, EC 4.1.2.14). Catalysed by 2-dehydro-3-deoxyphosphogluconate aldolase / (4S)-4-hydroxy-2-oxoglutarate aldolase: eda (SYNPCCP_2668).
3-Phospho-D-glycerate => 3-Phosphonooxypyruvate. 3-Phospho-D-glycerate + NAD+ <=> 3-Phosphonooxypyruvate + NADH + H+ (R01513, EC 1.1.1.95). Catalysed by D-3-phosphoglycerate dehydrogenase / 2-oxoglutarate reductase: serA (SYNPCCP_1301).
D-Ribose 5-phosphate <=> 5-Phospho-alpha-D-ribose 1-diphosphate. ATP + D-Ribose 5-phosphate <=> AMP + 5-Phospho-alpha-D-ribose 1-diphosphate (R01049, EC 2.7.6.1). Catalysed by ribose-phosphate pyrophosphokinase: prsA (SYNPCCP_2640).
(Z)-But-2-ene-1,2,3-tricarboxylate <=> (2S,3R)-3-Hydroxybutane-1,2,3-tricarboxylate. (2S,3R)-3-Hydroxybutane-1,2,3-tricarboxylate <=> (Z)-But-2-ene-1,2,3-tricarboxylate + H2O (R04425, EC 4.2.1.99). Catalysed by aconitate hydratase 2 / 2-methylisocitrate dehydratase: slr0665.
2-Oxoglutarate => Succinyl-CoA. 2-Oxoglutarate + CoA + NAD+ <=> Succinyl-CoA + CO2 + NADH + H+ (R08549, EC 1.2.1.105). Catalysed by dihydrolipoyl dehydrogenase: phdD.
alpha-D-Glucose 6-phosphate <=> beta-D-Fructose 6-phosphate (R02740, EC 5.3.1.9). Catalysed by glucose-6-phosphate isomerase: pgi.
L-Serine => Ammonia + Pyruvate. L-Serine <=> Pyruvate + Ammonia (R00220, EC 4.3.1.19). Catalysed by threonine dehydratase: ilvA (SYNPCCP_0831).
Ammonia => Carbamoyl phosphate. ATP + Ammonia + HCO3- <=> ADP + Carbamoyl phosphate + H2O (R00150, EC 2.7.2.2). Catalysed by carbamate kinase: arcC (SYNPCCP_3145).
Formaldehyde => Formate. S-Formylglutathione + H2O <=> Formate + Glutathione (R00527, EC 3.1.2.12). Catalysed by S-formylglutathione hydrolase: sll0992 (SYNPCCP_0588).
Formaldehyde => Formate. S-(Hydroxymethyl)glutathione + NAD+ <=> S-Formylglutathione + NADH + H+ (R06983, EC 1.1.1.284). Catalysed by S-(hydroxymethyl)glutathione dehydrogenase / alcohol dehydrogenase: sll0990 (SYNPCCP_0589).
Links beta-D-Glucose and D-Glucono-1,5-lactone. beta-D-Glucose + NAD+ <=> D-Glucono-1,5-lactone + NADH + H+ (R01520, EC 1.1.1.47). Catalysed by glucose 1-dehydrogenase: gdh (SYNPCCP_1153).
Links beta-D-Glucose and D-Glucono-1,5-lactone. beta-D-Glucose + NADP+ <=> D-Glucono-1,5-lactone + NADPH + H+ (R01521, EC 1.1.1.47). Catalysed by glucose 1-dehydrogenase: gdh.

[Modules complete in this genome]
Cysteine biosynthesis, serine => cysteine (M00021)
Citrate cycle, first carbon oxidation, oxaloacetate => 2-oxoglutarate (M00010)
Glycolysis, core module involving three-carbon compounds (M00002)
Pentose phosphate pathway (Pentose phosphate cycle) (M00004)
PRPP biosynthesis, ribose-5P => PRPP (M00005)
Pentose phosphate pathway, oxidative phase, glucose-6P => ribulose-5P (M00006)
Glycolysis (Embden-Meyerhof pathway), glucose => pyruvate (M00001)
Pentose phosphate pathway, non-oxidative phase, fructose-6P => ribose-5P (M00007)
Glycine cleavage system (M00621)
Phosphate acetyltransferase-acetate kinase pathway, acetyl-CoA => acetate (M00579)
CAM (Crassulacean acid metabolism), dark (M00168)
Pyruvate oxidation, pyruvate => acetyl-CoA (M00307)
Reductive pentose phosphate cycle (Calvin cycle) (M00165)
